Cardiolipin Biosynthesis CL(11:0/11:0/i-15:0/19:0) (SMP0606723)

Organism: Rattus norvegicus
Category: Metabolite Pathway / Metabolic
Propagated by homology from SMP0182860

Description:
Cardiolipin (CL) is an important component of the inner mitochondrial membrane where it constitutes about 20% of the total lipid composition. It is essential for the optimal function of numerous enzymes that are involved in mitochondrial energy metabolism (Wikipedia). Cardiolipin biosynthesis occurs mainly in the mitochondria, but there also exists an alternative synthesis route for CDP-diacylglycerol that takes place in the endoplasmic reticulum. This second route may supplement this pathway. All membrane-localized enzymes are coloured dark green in the image. First, dihydroxyacetone phosphate (or glycerone phosphate) from glycolysis is used by the cytosolic enzyme glycerol-3-phosphate dehydrogenase [NAD(+)] to synthesize sn-glycerol 3-phosphate. Second, the mitochondrial outer membrane enzyme glycerol-3-phosphate acyltransferase esterifies an acyl-group to the sn-1 position of sn-glycerol 3-phosphate to form 1-acyl-sn-glycerol 3-phosphate (lysophosphatidic acid or LPA). Third, the enzyme 1-acyl-sn-glycerol-3-phosphate acyltransferase converts LPA into phosphatidic acid (PA or 1,2-diacyl-sn-glycerol 3-phosphate) by esterifying an acyl-group to the sn-2 position of the glycerol backbone. PA is then transferred to the inner mitochondrial membrane to continue cardiolipin synthesis. Fourth, magnesium-dependent phosphatidate cytidylyltransferase catalyzes the conversion of PA into CDP-diacylglycerol. Fifth, CDP-diacylglycerol--glycerol-3-phosphate 3-phosphatidyltransferase synthesizes phosphatidylglycerophosphate (PGP). Sixth, phosphatidylglycerophosphatase and protein-tyrosine phosphatase dephosphorylates PGP to form phosphatidylglycerol (PG). Last, cardiolipin synthase catalyzes the synthesis of cardiolipin by transferring a phosphatidyl group from a second CDP-diacylglycerol to PG. It requires a divalent metal cation cofactor.

References:
PMID 15057822, PMID 22673903, PMID 15489334, PMID 15632090